A KEGG organism pathway
Organism: Ruegeria sp. TM1040 (Prokaryotes > Bacteria > Alphaproteobacteria > Ruegeria)
Derived from the reference map by orthology, which does not show that the pathway is active here.

[Reactions]
Succinate + Quinone => Fumarate + Hydroquinone. Quinone + Succinate <=> Hydroquinone + Fumarate (R02164, EC 1.3.5.1). Catalysed by succinate dehydrogenase flavoprotein subunit: TM1040_3527; succinate dehydrogenase iron-sulfur subunit: TM1040_3530; succinate dehydrogenase cytochrome b subunit: TM1040_3525; succinate dehydrogenase membrane anchor subunit: TM1040_3526.
Ubiquinone + NADH + H+ => Ubiquinol + NAD+. Ubiquinone + NADH + H+ + 4 H+ <=> Ubiquinol + NAD+ + 4 H+ (R11945, EC 7.1.1.2). Catalysed by NADH-quinone oxidoreductase subunit A: TM1040_0741; NADH-quinone oxidoreductase subunit B: TM1040_0742; NADH-quinone oxidoreductase subunit C: TM1040_0743; NADH-quinone oxidoreductase subunit D: TM1040_0744; NADH-quinone oxidoreductase subunit E: TM1040_0746; NADH-quinone oxidoreductase subunit F: TM1040_0748; NADH-quinone oxidoreductase subunit G: TM1040_0751; NADH-quinone oxidoreductase subunit H: TM1040_0753; NADH-quinone oxidoreductase subunit I: TM1040_0754; NADH-quinone oxidoreductase subunit J: TM1040_0756; NADH-quinone oxidoreductase subunit K: TM1040_0757; NADH-quinone oxidoreductase subunit L: TM1040_0758; NADH-quinone oxidoreductase subunit M: TM1040_0759; NADH-quinone oxidoreductase subunit N: TM1040_0760.

[Other genes on the map]
TM1040_2814: Ubiquinol-cytochrome c reductase iron-sulfur subunit [K00411; EC 7.1.1.8]
TM1040_2813: cytochrome b/b6-like protein [K00412]
TM1040_2812: cytochrome c1 [K00413]
TM1040_2335: protoheme IX farnesyltransferase [K02257; EC 2.5.1.141]
TM1040_2287: cytochrome C oxidase subunit IV [K02300]
TM1040_2332: cytochrome c oxidase subunit III [K02276; EC 7.1.1.9]
TM1040_2291: Cytochrome-c oxidase [K02274; EC 7.1.1.9]
TM1040_2336: cytochrome c oxidase subunit II [K02275; EC 7.1.1.9]
TM1040_2333: cytochrome c oxidase assembly protein CtaG/Cox11 [K02258]
TM1040_1335: cytochrome oxidase assembly [K02259; EC 1.17.99.9]
ccoN (TM1040_2545): cytochrome c oxidase; cbb3-type; subunit I [K00404; EC 7.1.1.9]
ccoO (TM1040_2544): cytochrome c oxidase; cbb3-type; subunit II [K00405]
ccoQ (TM1040_2543): cytochrome c oxidase; cbb3-type; subunit IV [K00407]
ccoP (TM1040_2542): cytochrome c oxidase; cbb3-type; subunit III [K00406]
TM1040_2286: cytochrome c oxidase subunit III [K02299]
TM1040_2285: Cytochrome-c oxidase [K02298; EC 7.1.1.3]
TM1040_2284: ubiquinol oxidase subunit II [K02297; EC 7.1.1.3]
TM1040_0404: cytochrome c class I [K08738]
TM1040_2553: cytochrome c class I [K08738]
TM1040_3443: cytochrome c class I [K08738]
TM1040_2088: ATP synthase F1 alpha subunit [K02111; EC 7.1.2.2, 7.2.2.1]
TM1040_2086: ATP synthase F1 beta subunit [K02112; EC 7.1.2.2, 7.2.2.1]
TM1040_2087: ATP synthase F1 gamma subunit [K02115]
TM1040_2089: ATP synthase F1 delta subunit [K02113]
TM1040_2085: ATP synthase F1 epsilon subunit [K02114]
TM1040_2594: ATP synthase F0 A subunit [K02108]
TM1040_2591: H+-transporting two-sector ATPase B/B' subunit [K02109]
TM1040_2592: H+-transporting two-sector ATPase B/B' subunit [K02109]
TM1040_2593: H+-transporting two-sector ATPase C subunit [K02110]
TM1040_0592: Inorganic diphosphatase [K15986; EC 3.6.1.1]
TM1040_1381: protein of unknown function DUF344 [K22468; EC 2.7.4.34]
TM1040_3630: protein of unknown function DUF344 [K22468; EC 2.7.4.34]

Name of this pathway: Oxidative phosphorylation - Ruegeria sp. TM1040
KEGG pathway sit00190
Class: Metabolism > Energy metabolism

[Modules complete in this genome]
Cytochrome c oxidase, cbb3-type (M00156)
NADH:quinone oxidoreductase, prokaryotes (M00144)
Succinate dehydrogenase, prokaryotes (M00149)
Cytochrome bc1 complex respiratory unit (M00151)
Cytochrome c oxidase, prokaryotes (M00155)
Cytochrome o ubiquinol oxidase (M00417)
F-type ATPase, prokaryotes and chloroplasts (M00157)
